Cardiolipin Biosynthesis CL(14:0/14:0/16:1(9Z)/20:4(5Z,8Z,11Z,14Z)) (SMP0082713, PW083731)

Organism: Caenorhabditis elegans
Category: Metabolic

Steps
1. NADH + Dihydroxyacetone phosphate + Hydrogen Ion => NAD + Glycerol 3-phosphate; catalyst: Glycerol-3-phosphate dehydrogenase [NAD(+)], cytoplasmic (gpdh-2)
2. Tetradecanoyl-CoA + Glycerol 3-phosphate => Coenzyme A + LPA(14:0/0:0); catalyst: Probable glycerol-3-phosphate acyltransferase, mitochondrial (acl-6)
3. LPA(14:0/0:0) + Tetradecanoyl-CoA => Coenzyme A + PA(14:0/14:0); catalyst: Putative 1-acyl-sn-glycerol-3-phosphate acyltransferase acl-1 (acl-1)
4. Transport: PA(14:0/14:0) [Mitochondrial Outer Membrane] => PA(14:0/14:0) [Mitochondrial Inner Membrane]
5. PA(14:0/14:0) + Cytidine triphosphate => CDP-DG(14:0/14:0) + Pyrophosphate; catalyst: Phosphatidate cytidylyltransferase (cdgs-1); EC 2.7.7.41
6. CDP-DG(14:0/14:0) + Glycerol 3-phosphate => Cytidine monophosphate + PGP(14:0/14:0); catalyst: CDP-diacylglycerol--glycerol-3-phosphate 3-phosphatidyltransferase (pgs-1); EC 2.7.8.5
7. Water + PGP(14:0/14:0) => PG(14:0/14:0) + Phosphate; catalyst: Uncharacterized protein (F13D11.3)
8. PG(14:0/14:0) + CDP-DG(16:1(9Z)/20:4(5Z,8Z,11Z,14Z)) => Cytidine monophosphate + CL(14:0/14:0/16:1(9Z)/20:4(5Z,8Z,11Z,14Z)); catalyst: Probable cardiolipin synthase (CMP-forming) (crls-1)

Linked pathways
Glycolysis via Dihydroxyacetone phosphate

Proteins
Probable glycerol-3-phosphate dehydrogenase 2 (gpdh-2, P34517); Probable cardiolipin synthase (CMP-forming) (crls-1, O01916); Uncharacterized protein (F13D11.3, Q19388); CDP-diacylglycerol--glycerol-3-phosphate 3-phosphatidyltransferase (pgs-1, Q9BL79); Phosphatidate cytidylyltransferase (cdgs-1, P53439); Putative 1-acyl-sn-glycerol-3-phosphate acyltransferase acl-1 (acl-1, Q93841); Probable glycerol-3-phosphate acyltransferase, mitochondrial (acl-6, Q22949)

Metabolites
CDP-DG(14:0/14:0); CDP-DG(16:1(9Z)/20:4(5Z,8Z,11Z,14Z)); CL(14:0/14:0/16:1(9Z)/20:4(5Z,8Z,11Z,14Z)); Coenzyme A; Cytidine monophosphate; Cytidine triphosphate; Dihydroxyacetone phosphate; Glycerol 3-phosphate; Hydrogen Ion; LPA(14:0/0:0); NAD; NADH; PA(14:0/14:0); PG(14:0/14:0); PGP(14:0/14:0); Phosphate; Pyrophosphate; Tetradecanoyl-CoA; Water

Summary
Cardiolipin (CL) is an important component of the inner mitochondrial membrane where it constitutes about 20% of the total lipid composition. It is essential for the optimal function of numerous enzymes that are involved in mitochondrial energy metabolism (Wikipedia). Cardiolipin biosynthesis occurs mainly in the mitochondria, but there also exists an alternative synthesis route for CDP-diacylglycerol that takes place in the endoplasmic reticulum. This second route may supplement this pathway. All membrane-localized enzymes are coloured dark green in the image. First, dihydroxyacetone phosphate (or glycerone phosphate) from glycolysis is used by the cytosolic enzyme glycerol-3-phosphate dehydrogenase [NAD(+)] to synthesize sn-glycerol 3-phosphate. Second, the mitochondrial outer membrane enzyme glycerol-3-phosphate acyltransferase esterifies an acyl-group to the sn-1 position of sn-glycerol 3-phosphate to form 1-acyl-sn-glycerol 3-phosphate (lysophosphatidic acid or LPA). Third, the enzyme 1-acyl-sn-glycerol-3-phosphate acyltransferase converts LPA into phosphatidic acid (PA or 1,2-diacyl-sn-glycerol 3-phosphate) by esterifying an acyl-group to the sn-2 position of the glycerol backbone. PA is then transferred to the inner mitochondrial membrane to continue cardiolipin synthesis. Fourth, magnesium-dependent phosphatidate cytidylyltransferase catalyzes the conversion of PA into CDP-diacylglycerol. Fifth, CDP-diacylglycerol--glycerol-3-phosphate 3-phosphatidyltransferase synthesizes phosphatidylglycerophosphate (PGP). Sixth, phosphatidylglycerophosphatase and protein-tyrosine phosphatase dephosphorylates PGP to form phosphatidylglycerol (PG). Last, cardiolipin synthase catalyzes the synthesis of cardiolipin by transferring a phosphatidyl group from a second CDP-diacylglycerol to PG.